A KEGG organism pathway
Organism: Staphylococcus aureus subsp. aureus TCH60 (Prokaryotes > Bacteria > Bacilli > Staphylococcus)
The steps and any description are KEGG's general ones. This genome's genes are matched to them by orthology.

Reaction sequence 1:
1) Nitrate <=> Nitrite. Nitrite + Acceptor + H2O <=> Nitrate + Reduced acceptor (R00798, EC 1.7.99.-). Catalysed by nitrate reductase / nitrite oxidoreductase, alpha subunit: HMPREF0772_10790; nitrate reductase / nitrite oxidoreductase, beta subunit: narH (HMPREF0772_10791); nitrate reductase gamma subunit: narI (HMPREF0772_10793).
2) Nitrite => Ammonia. Ammonia + 3 NAD+ + 2 H2O <=> Nitrite + 3 NADH + 3 H+ (R00787, EC 1.7.1.4). Catalysed by nitrite reductase [NAD(P)H] small subunit: nirD (HMPREF0772_10788); nitrite reductase [NAD(P)H] large subunit: nirB (HMPREF0772_10787). Alternatively: Ammonia + 3 NADP+ + 2 H2O <=> Nitrite + 3 NADPH + 3 H+ (R00789, EC 1.7.1.4). Catalysed by nitrite reductase [NAD(P)H] small subunit: nirD; nitrite reductase [NAD(P)H] large subunit: nirB.

Further reactions:
  Nitric oxide => Nitrous oxide. 2 Nitric oxide + 2 Ferrocytochrome c + 2 H+ <=> Nitrous oxide + 2 Ferricytochrome c + H2O (R00294, EC 1.7.2.5). Catalysed by nitric oxide reductase subunit B: HMPREF0772_10238.
  Nitrate => Nitrite. Nitrate + Hydroquinone <=> Nitrite + Quinone + H2O (R09497, EC 1.7.5.1). Catalysed by nitrate reductase / nitrite oxidoreductase, alpha subunit: HMPREF0772_10790; nitrate reductase / nitrite oxidoreductase, beta subunit: narH; nitrate reductase gamma subunit: narI.
  Carbamoyl phosphate => Carbamate. ATP + Carbamate <=> ADP + Carbamoyl phosphate (R01395, EC 2.7.2.2). Catalysed by carbamate kinase: arcC (HMPREF0772_12064), HMPREF0772_10556.
  Ammonia => L-Glutamine. ATP + L-Glutamate + Ammonia <=> ADP + Orthophosphate + L-Glutamine (R00253, EC 6.3.1.2). Catalysed by glutamine synthetase: glnA (HMPREF0772_11917).
  L-Glutamate <=> Ammonia. L-Glutamate + NAD+ + H2O <=> 2-Oxoglutarate + Ammonia + NADH + H+ (R00243, EC 1.4.1.2). Catalysed by glutamate dehydrogenase: HMPREF0772_12288.
  L-Glutamate <=> Ammonia. L-Glutamate + NADP+ + H2O <=> 2-Oxoglutarate + Ammonia + NADPH + H+ (R00248, EC 1.4.1.13). Catalysed by glutamate synthase (NADPH) large chain: HMPREF0772_10051; glutamate synthase (NADPH) small chain: gltD (HMPREF0772_10050).
  L-Glutamine => L-Glutamate. 2 L-Glutamate + NADP+ <=> L-Glutamine + 2-Oxoglutarate + NADPH + H+ (R00114, EC 1.4.1.13). Catalysed by glutamate synthase (NADPH) large chain: HMPREF0772_10051; glutamate synthase (NADPH) small chain: gltD.
  2-Nitropropane => Nitrite. Ethylnitronate + Oxygen + Reduced FMN <=> Acetaldehyde + Nitrite + FMN + H2O (R00025, EC 1.13.12.16). Catalysed by nitronate monooxygenase: HMPREF0772_12326.

This pathway is Nitrogen metabolism - Staphylococcus aureus subsp. aureus TCH60.
KEGG pathway suq00910
Class: Metabolism > Energy metabolism
